Propanoate metabolism in Pseudomonas aeruginosa
Subsystem of Pseudomonas_aeruginosa_W36662_SEED_model (liaochen1988/Source_code_for_Pseudomonas_Metabolomics_Paper), a genome-scale metabolic model of Pseudomonas aeruginosa. It holds 14 reactions and 17 genes.
The model file names no subsystems; reactions are grouped by the subsystem or pathway that their identifiers have in BiGG, VMH, KEGG or MetaCyc, so a group may be only a fragment of its pathway.

reaction | equation | compartment | EC | gene rule | PMID
rxn00289_c0: 2S 3R 3 hydroxybutane 1 2 3 tricarboxylate pyruvate lyase succinate forming | Methylisocitrate <-> Pyruvate + Succinate | cytosol_0 | 4.1.3.30 | fig|287.6637.peg.4801 | -
rxn00258_c0: Malonyl CoA pyruvate carboxytransferase | Pyruvate + Malonyl-CoA <-> Acetyl-CoA + Oxaloacetate | cytosol_0 | 2.1.3.1 | fig|287.6637.peg.518 | -
rxn00678_c0: (S)-2-Methyl-3-oxopropanoyl-CoA:pyruvate carboxyltransferase | Pyruvate + D-methylmalonyl-CoA <-> Oxaloacetate + Propionyl-CoA | cytosol_0 | 2.1.3.1 | fig|287.6637.peg.518 | -
rxn00679_c0: propanoyl CoA oxaloacetate C propanoyltransferase thioester hydrolysing 1 carboxyethyl forming | H2O + Oxaloacetate + Propionyl-CoA -> CoA + H+ + 2-Methylcitrate | cytosol_0 | 2.3.3.5, 4.1.3.31 | fig|287.6637.peg.4802 | -
rxn03060_c0: 2-Hydroxybutane-1,2,3-tricarboxylate hydro-lyase | 2-Methylcitrate <-> H2O + cis-2-Methylaconitate | cytosol_0 | 4.2.1.79 | fig|287.6637.peg.4805 | -
rxn03061_c0: (2S,3R)-3-Hydroxybutane-1,2,3-tricarboxylate hydro-lyase | Methylisocitrate <-> H2O + cis-2-Methylaconitate | cytosol_0 | 4.2.1.99 | fig|287.6637.peg.2096 or fig|287.6637.peg.2332 | -
rxn00670_c0: propanoyl CoA phosphate propanoyltransferase | Phosphate + Propionyl-CoA <-> CoA + Propionyl phosphate | cytosol_0 | 2.3.1.-, 2.3.1.222, 2.3.1.8 | fig|287.6637.peg.4754 | -
rxn00985_c0: ATP propanoate phosphotransferase | ATP + Propionate <-> ADP + Propionyl phosphate | cytosol_0 | 2.7.2.1, 2.7.2.15 | fig|287.6637.peg.4753 or fig|287.6637.peg.3354 | -
rxn00669_c0: Propanoate:CoA ligase (ADP-forming) | ATP + CoA + Propionate <-> ADP + Phosphate + Propionyl-CoA | cytosol_0 | 6.2.1.13 | fig|287.6637.peg.1629 and unknown gene | -
rxn00532_c0: 3 oxopropanoate NADP oxidoreductase CoA malonylating | NADP + CoA + 3-Oxopropanoate <-> NADPH + H+ + Malonyl-CoA | cytosol_0 | 1.2.1.-, 1.2.1.18, 1.2.1.75 | fig|287.6637.peg.3997 | -
rxn01995_c0: (S)-Methylmalonyl-CoA hydrolase | H2O + D-methylmalonyl-CoA <-> CoA + H+ + Methylmalonate | cytosol_0 | 3.1.2.17 | fig|287.6637.peg.6370 or fig|287.6637.peg.3492 or fig|287.6637.peg.1448 | -
rxn01710_c0: Propane-1,3-diol:NAD+ 1-oxidoreductase | NADH + H+ + Propanal <-> NAD + Optal | cytosol_0 | 1.1.1.1, 1.1.1.202 | fig|287.6637.peg.2814 | -
rxn00741_c0: 2-Hydroxybutyrate:NAD+ oxidoreductase | NAD + 2-Hydroxybutyrate <-> NADH + H+ + 2-Oxobutyrate | cytosol_0 | 1.1.1.27 | fig|287.6637.peg.5580 or fig|287.6637.peg.2993 | -
rxn04794_c0: propanoyl CoA formate C propanoyltransferase | CoA + 2-Oxobutyrate -> Formate + Propionyl-CoA | cytosol_0 | 2.3.1.-, 2.3.1.54 | unknown gene | -